One subsystem of Shewanella_baltica_S30_bc25_testmultiplegenomes (TheMEMOLab/SalmonMicrobialGenomeAtlas_SMGA), a genome-scale metabolic model of Shewanella baltica: 4 reactions and 5 genes.
The model file names no subsystems; reactions are grouped by the subsystem or pathway that their identifiers have in BiGG, VMH, KEGG or MetaCyc, so a group may be only a fragment of its pathway.

- NAD+ + CoA + Malonate semialdehyde <=> CO2 + NADH + Acetyl-CoA in the cytosol. 3 Oxopropanoate NAD plus oxidoreductase decarboxylating CoA acetylating (EC 1.2.1.18, 1.2.1.27), encoded by Shewanella_baltica_S30_bc25__testmultiplegenomes.RAST.CDS.3022.
- L-Alanine + Malonate semialdehyde <=> Pyruvate + Beta-Alanine in the cytosol. L Alanine 3 oxopropanoate aminotransferase (EC 2.6.1.18), encoded by Shewanella_baltica_S30_bc25__testmultiplegenomes.RAST.CDS.3399.
- 2 H+ + NADH + Beta-Alanine <=> H2O + NAD+ + Beta-Aminopropion aldehyde in the cytosol. 3 aminopropanal NAD plus oxidoreductase (EC 1.2.1.-, 1.2.1.19, 1.2.1.3), encoded by Shewanella_baltica_S30_bc25__testmultiplegenomes.RAST.CDS.3556 or Shewanella_baltica_S30_bc25__testmultiplegenomes.RAST.CDS.4345.
- ATP + Beta-Alanine + pant_R => 2 H+ + Diphosphate + AMP + pnto_R in the cytosol. Pantoate beta alanine ligase AMP forming (EC 6.3.2.1), encoded by Shewanella_baltica_S30_bc25__testmultiplegenomes.RAST.CDS.3749.

Subsystem: beta-Alanine metabolism